Tyrosine, Tryptophan, and Phenylalanine Metabolism in an organism or community that the file does not name
Subsystem of NP_bin_17_pep (JianfengLiu1/Biohydrogen_GEMs_iMeta), a genome-scale metabolic model of an organism or community that the file does not name. It holds 21 reactions and 26 genes.
The model file names no subsystems; reactions are grouped by the subsystem or pathway that their identifiers have in BiGG, VMH, KEGG or MetaCyc, so a group may be only a fragment of its pathway.

1. 3-deoxy-D-arabino-heptulosonate 7-phosphate synthetase (DDPA), EC 2.5.1.54
   D-Erythrose 4-phosphate + H2O + Phosphoenolpyruvate -> 2-Dehydro-3-deoxy-D-arabino-heptonate 7-phosphate + Phosphate  (cytosol)
   Genes: NP_bin_17_GM000688 or NP_bin_17_GM001930

2. 3-dehydroquinate synthase (DHQS), EC 4.2.3.4
   2-Dehydro-3-deoxy-D-arabino-heptonate 7-phosphate -> 3-Dehydroquinate + Phosphate  (cytosol)
   Genes: NP_bin_17_GM001848

3. 3-dehydroquinate dehydratase, irreversible (DHQTi), EC 4.2.1.10
   3-Dehydroquinate -> 3-Dehydroshikimate + H2O  (cytosol)
   Genes: NP_bin_17_GM001310 or NP_bin_17_GM001517

4. Shikimate dehydrogenase (SHK3Dr), EC 1.1.1.25, 1.1.1.282
   3-Dehydroshikimate + H+ + NADPH <-> NADP+ + Shikimate  (cytosol)
   Genes: NP_bin_17_GM001314

5. Shikimate kinase (SHKK), EC 2.7.1.71
   ATP + Shikimate -> ADP + H+ + Shikimate 5-phosphate  (cytosol)
   Genes: NP_bin_17_GM000040 or NP_bin_17_GM001309

6. 3-phosphoshikimate 1-carboxyvinyltransferase (PSCVT), EC 2.5.1.19
   Phosphoenolpyruvate + Shikimate 5-phosphate <-> 5-O-(1-Carboxyvinyl)-3-phosphoshikimate + Phosphate  (cytosol)
   Genes: NP_bin_17_GM000690

7. Chorismate synthase (CHORS), EC 4.2.3.5
   5-O-(1-Carboxyvinyl)-3-phosphoshikimate -> Chorismate + Phosphate  (cytosol)
   Genes: NP_bin_17_GM000171

8. Anthranilate synthase (ANS), EC 4.1.3.27
   Chorismate + L-Glutamine -> Anthranilate + L-Glutamate + H+ + Pyruvate  (cytosol)
   Genes: NP_bin_17_GM000312 or NP_bin_17_GM000313 or (NP_bin_17_GM000312 and NP_bin_17_GM000313)

9. Anthranilate phosphoribosyltransferase (ANPRT), EC 2.4.2.18
   Anthranilate + 5-Phospho-alpha-D-ribose 1-diphosphate -> Diphosphate + N-(5-Phospho-D-ribosyl)anthranilate  (cytosol)
   Genes: NP_bin_17_GM000311 or NP_bin_17_GM000312

10. Phosphoribosylanthranilate isomerase (irreversible) (PRAIi), EC 5.3.1.24
   N-(5-Phospho-D-ribosyl)anthranilate -> 1-(2-Carboxyphenylamino)-1-deoxy-D-ribulose 5-phosphate  (cytosol)
   Genes: NP_bin_17_GM000309

11. Indole-3-glycerol-phosphate synthase (IGPS), EC 4.1.1.48
   1-(2-Carboxyphenylamino)-1-deoxy-D-ribulose 5-phosphate + H+ -> C'-(3-Indolyl)-glycerol 3-phosphate + CO2 + H2O  (cytosol)
   Genes: NP_bin_17_GM000310

12. Tryptophan synthase (indoleglycerol phosphate) (TRPS1), EC 4.2.1.20
   C'-(3-Indolyl)-glycerol 3-phosphate + L-Serine -> Glyceraldehyde 3-phosphate + H2O + L-Tryptophan  (cytosol)
   Genes: NP_bin_17_GM000308 or NP_bin_17_GM000640 or (NP_bin_17_GM000307 and NP_bin_17_GM000308) or (NP_bin_17_GM000307 and NP_bin_17_GM000640)

13. Tryptophan synthase (indoleglycerol phosphate) (TRPS3), EC 4.1.2.8, 4.2.1.20
   C'-(3-Indolyl)-glycerol 3-phosphate -> Glyceraldehyde 3-phosphate + Indole  (cytosol)
   Genes: NP_bin_17_GM000307

14. Tryptophan synthase (indole) (TRPS2), EC 4.2.1.122, 4.2.1.20
   Indole + L-Serine -> H2O + L-Tryptophan  (cytosol)
   Genes: NP_bin_17_GM000308 or NP_bin_17_GM000640

15. Phenylalanine transaminase (PHETA1), EC 2.6.1.1, 2.6.1.5, 2.6.1.57, 2.6.1.9
   2-Oxoglutarate + L-Phenylalanine <-> L-Glutamate + Phenylpyruvate  (cytosol)
   Genes: NP_bin_17_GM000210 or NP_bin_17_GM000423 or NP_bin_17_GM000871 or NP_bin_17_GM001147 or NP_bin_17_GM001148

16. Tyrosine transaminase (TYRTA), EC 2.6.1.1, 2.6.1.5, 2.6.1.57, 2.6.1.9
   2-Oxoglutarate + L-Tyrosine <-> 3-(4-Hydroxyphenyl)pyruvate + L-Glutamate  (cytosol)
   Genes: NP_bin_17_GM000210 or NP_bin_17_GM000423 or NP_bin_17_GM000871 or NP_bin_17_GM001147 or NP_bin_17_GM001148

17. Tyrosine transaminase  irreversible (TYRTAi), EC 2.6.1.1, 2.6.1.5, 2.6.1.57, 2.6.1.9
   3-(4-Hydroxyphenyl)pyruvate + L-Glutamate -> 2-Oxoglutarate + L-Tyrosine  (cytosol)
   Genes: NP_bin_17_GM001148

18. Chorismate mutase (CHORM), EC 5.4.99.5
   Chorismate -> Prephenate  (cytosol)
   Genes: NP_bin_17_GM000095 or NP_bin_17_GM000688 or NP_bin_17_GM000706

19. Prephenate dehydrogenase (PPND), EC 1.3.1.12
   NAD+ + Prephenate -> 3-(4-Hydroxyphenyl)pyruvate + CO2 + NADH  (cytosol)
   Genes: NP_bin_17_GM000689 or NP_bin_17_GM000690

20. Prephenate dehydrogenase  NADP (PPND2), EC 1.3.1.13
   NADP+ + Prephenate -> 3-(4-Hydroxyphenyl)pyruvate + CO2 + NADPH  (cytosol)
   Genes: NP_bin_17_GM000689

21. Prephenate dehydratase (PPNDH), EC 4.2.1.51, 4.2.1.91
   H+ + Prephenate -> CO2 + H2O + Phenylpyruvate  (cytosol)
   Genes: NP_bin_17_GM000095

Genes: NP_bin_17_GM000311, NP_bin_17_GM000312, NP_bin_17_GM000313, NP_bin_17_GM000095, NP_bin_17_GM000688, NP_bin_17_GM000706, NP_bin_17_GM000171, NP_bin_17_GM001930, NP_bin_17_GM001848, NP_bin_17_GM001310, NP_bin_17_GM001517, NP_bin_17_GM000310, NP_bin_17_GM000210, NP_bin_17_GM000423, NP_bin_17_GM000871, NP_bin_17_GM001147, NP_bin_17_GM001148, NP_bin_17_GM000689, NP_bin_17_GM000690, NP_bin_17_GM000309, NP_bin_17_GM001314, NP_bin_17_GM000040, NP_bin_17_GM001309, NP_bin_17_GM000308, NP_bin_17_GM000640, NP_bin_17_GM000307